Glycolysis/gluconeogenesis in Bifidobacterium boum DSM 20432
Subsystem of AGORA 1.03 Bifidobacterium boum DSM 20432, a genome-scale metabolic model of Bifidobacterium boum DSM 20432. It holds 21 reactions and 18 genes.

- ethanol + NAD+ <=> acetaldehyde + H+ + NADH in the cytosol. alcohol dehydrogenase (ethanol) (EC 1.1.1.1, 1.1.1.71), encoded by g.239935.CDS.1581 or g.239935.CDS.1581.
- acetaldehyde + H2O + NAD+ => acetate + 2 H+ + NADH in the cytosol. Aldehyde Dehydrogenase (Acetaldehyde, NAD) (EC 1.2.1.3, 1.2.1.5), encoded by g.239935.CDS.1344.
- D-Glycerate 2-phosphate <=> H2O + Phosphoenolpyruvate in the cytosol. Enolase (EC 4.2.1.11), encoded by g.239935.CDS.48.
- ADP + H+ + Phosphoenolpyruvate => ATP + pyruvate in the cytosol. Pyruvate Kinase (EC 2.7.1.40), encoded by g.239935.CDS.761.
- (S)-lactate + NAD+ <=> H+ + NADH + pyruvate in the cytosol. L-Lactate Dehydrogenase (EC 1.1.1.27), encoded by (g.239935.CDS.1063 or g.239935.CDS.603) or (g.239935.CDS.603 or g.239935.CDS.1063).
- ATP + D-Fructose 1-phosphate => ADP + D-Fructose 1,6-bisphosphate + H+ in the cytosol. fructose-1-phosphate kinase (EC 2.7.1.56), encoded by g.239935.CDS.54.
- D-Fructose 1,6-bisphosphate <=> Dihydroxyacetone phosphate + Glyceraldehyde 3-phosphate in the cytosol. Fructose-Bisphosphate Aldolase (EC 4.1.2.13), encoded by g.239935.CDS.1662.
- Dihydroxyacetone phosphate <=> Glyceraldehyde 3-phosphate in the cytosol. Triose-Phosphate Isomerase (EC 5.3.1.1), encoded by g.239935.CDS.116.
- Glyceraldehyde 3-phosphate + NAD+ + phosphate <=> 3-Phospho-D-glyceroyl phosphate + H+ + NADH in the cytosol. Glyceraldehyde-3-Phosphate Dehydrogenase (EC 1.2.1.12, 1.2.1.59), encoded by g.239935.CDS.613.
- 3-Phospho-D-glyceroyl phosphate + H2O => 3-Phospho-D-glycerate + H+ + phosphate in the cytosol. Acylphosphatase (EC 3.6.1.7), encoded by g.239935.CDS.340.
- 3-Phospho-D-glycerate + ATP <=> 3-Phospho-D-glyceroyl phosphate + ADP in the cytosol. Phosphoglycerate Kinase (EC 2.7.2.3), encoded by g.239935.CDS.842.
- D-Glycerate 2-phosphate <=> 3-Phospho-D-glycerate in the cytosol. Phosphoglycerate Mutase (EC 5.4.2.1, 5.4.2.11, 5.4.2.12), encoded by g.239935.CDS.1526.
- ATP + D-glucose => ADP + D-Glucose 6-phosphate + H+ in the cytosol. Hexokinase (D-Glucose:ATP) (EC 2.7.1.1, 2.7.1.2), no gene assigned.
- D-Glucose 6-phosphate <=> beta-D-glucose 6-phosphate in the cytosol. alpha-D-Glucose 6-phosphate ketol-isomerase (EC 5.1.3.15, 5.3.1.9), encoded by g.239935.CDS.759.
- beta-D-glucose 6-phosphate <=> D-Fructose 6-phosphate in the cytosol. beta-D-Glucose 6-phosphate ketol-isomerase (EC 5.3.1.9), encoded by g.239935.CDS.759.
- ATP + D-Fructose 6-phosphate => ADP + D-Fructose 1,6-bisphosphate + H+ in the cytosol. Phosphofructokinase (EC 2.7.1.11), no gene assigned.
- D-Glucose 6-phosphate <=> D-Fructose 6-phosphate in the cytosol. Glucose-6-Phosphate Isomerase (EC 5.3.1.9), encoded by g.239935.CDS.759.
- D-Glucose 1-phosphate <=> D-Glucose 6-phosphate in the cytosol. Phosphoglucomutase (EC 5.4.2.2, 5.4.2.5, 5.4.2.8), encoded by g.239935.CDS.236 or g.239935.CDS.1136.
- dihydrolipoamide + NAD+ => H+ + lipoamide + NADH in the cytosol. pyruvate dehydrogenase (dihydrolipoamide dehydrogenase), encoded by g.239935.CDS.1589.
- GTP + Oxaloacetate => CO2 + GDP + Phosphoenolpyruvate in the cytosol. Phosphoenolpyruvate Carboxykinase (GTP), encoded by g.239935.CDS.1633.
- ATP + D-Tagatose 6-phosphate => ADP + H+ + D-Tagatose 1,6-biphosphate in the cytosol. Phosphofructokinase (EC 2.7.1.11, 2.7.1.144, 2.7.1.56), encoded by g.239935.CDS.54.